akk_GCF_018847155.1 (Zhangjyfree/fast-mic-manuscript): L-leucine biosynthesis
Organism: an organism or community that the file does not name
11 reactions and 4 genes.

1. (2R,3S)-3-methylmalate:NAD+ oxidoreductase, EC 1.1.1.85
   NAD + D-erythro-3-Methylmalate => CO2 + NADH + 2-Oxobutyrate  (cytosol)
   Genes: NZ_CP072024_1_960

2. L-Leucine:2-oxoglutarate aminotransferase, EC 2.6.1.42
   2-Oxoglutarate + L-Leucine <=> L-Glutamate + 4MOP  (cytosol)

3. L-Valine:2-oxoglutarate aminotransferase, EC 2.6.1.42
   2-Oxoglutarate + L-Valine <=> L-Glutamate + 3-Methyl-2-oxobutanoate  (cytosol)

4. L-Isoleucine:2-oxoglutarate aminotransferase, EC 2.6.1.42
   2-Oxoglutarate + L-Isoleucine <=> L-Glutamate + 3MOP  (cytosol)

5. acetyl-CoA:3-methyl-2-oxobutanoate C-acetyltransferase (thioester-hydrolysing, carboxymethyl-forming), EC 2.3.3.13
   H2O + Acetyl-CoA + 3-Methyl-2-oxobutanoate => H+ + CoA + 2-Isopropylmalate  (cytosol)
   Genes: NZ_CP072024_1_76

6. 2-Isopropylmalate hydro-lyase, EC 4.2.1.33
   2-Isopropylmalate <=> H2O + 2-Isopropylmaleate  (cytosol)
   Genes: NZ_CP072024_1_1090 and NZ_CP072024_1_1091

7. 3-Isopropylmalate hydro-lyase, EC 4.2.1.33
   3-Isopropylmalate <=> H2O + 2-Isopropylmaleate  (cytosol)
   Genes: NZ_CP072024_1_1090 and NZ_CP072024_1_1091

8. 3-isopropylmalate dehydratase, EC 4.2.1.33
   2-Isopropylmalate <=> 3-Isopropylmalate  (cytosol)
   Genes: NZ_CP072024_1_1090 and NZ_CP072024_1_1091

9. 3-Isopropylmalate:NAD+ oxidoreductase, EC 1.1.1.85
   NAD + 3-Isopropylmalate <=> H+ + NADH + 2-isopropyl-3-oxosuccinate  (cytosol)
   Genes: NZ_CP072024_1_960

10. 2-Oxo-4-methyl-3-carboxypentanoate decarboxylation, EC 1.1.1.85
   H+ + 2-isopropyl-3-oxosuccinate => CO2 + 4MOP  (cytosol)

11. 3-isopropylmalate dehydrogenase, EC 1.1.1.85
   NAD + 3-Isopropylmalate => CO2 + NADH + 4MOP  (cytosol)
   Genes: NZ_CP072024_1_960